Peptidoglycan biosynthesis in Parabacteroides sp. ASF519
Subsystem of Parabacteroides_sp__ASF519_SEED_model (gregmedlock/bagm), a genome-scale metabolic model of Parabacteroides sp. ASF519. It holds 7 reactions and 5 genes.
The model file names no subsystems; reactions are grouped by the subsystem or pathway that their identifiers have in BiGG, VMH, KEGG or MetaCyc, so a group may be only a fragment of its pathway.

1. UDP N acetylmuramoyl L alanyl D glutamate L lysine gamma ligase ADP forming (rxn02009_c0), EC 6.3.2.7
   ATP + L-Lysine + UDP-N-acetylmuramoyl-L-alanyl-D-glutamate ⇌ ADP + Phosphate + H+ + UDP-N-acetylmuramoyl-L-alanyl-D-glutamyl-L-lysine  (cytosol_0)
   Genes: fig|1235803.3.peg.874

2. Undecaprenyl-diphosphate phosphohydrolase (rxn03901_c0), EC 3.6.1.27
   H2O + Bactoprenyl diphosphate → Phosphate + 2 H+ + Undecaprenylphosphate  (cytosol_0)
   Genes: fig|1235803.3.peg.1130

3. UDPMurAcoyl L Ala D gamma Glu L Lys D Ala D Ala undecaprenyl phosphate phospho N acetylmuramoyl pentapeptide transferase (rxn03903_c0), EC 2.7.8.13
   Undecaprenylphosphate + UDPMurAc(oyl-L-Ala-D-gamma-Glu-L-Lys-D-Ala-D-Ala) ⇌ UMP + MurAc(oyl-L-Ala-D-gamma-Glu-L-Lys-D-Ala-D-Ala)-diphospho- undecaprenol  (cytosol_0)
   Genes: fig|1235803.3.peg.1432

4. UDP N acetylmuramoyl L alanyl gamma D glutamyl meso 2 6 diaminopimeloyl D alanyl D alanine undecaprenyl phosphate phospho N acetylmuramoyl pentapeptide transferase (rxn03904_c0), EC 2.7.8.13
   Undecaprenylphosphate + UDP-N-acetylmuramoyl-L-alanyl-D-glutamyl-6-carboxy-L-lysyl-D-alanyl- D-alanine ⇌ UMP + Undecaprenyl-diphospho-N-acetylmuramoyl-L-alanyl-D-glutamyl-meso-2-6-diaminopimeloyl-D-alanyl-D-alanine  (cytosol_0)
   Genes: fig|1235803.3.peg.1432

5. UDP N acetyl D glucosamine undecaprenyl diphospho N acetylmuramoyl L alanyl gamma D glutamyl meso 2 6 diaminopimeloyl D alanyl D alanine 4 beta N acetylglucosaminlytransferase (rxn03408_c0), EC 2.4.1.227
   UDP-N-acetylglucosamine + Undecaprenyl-diphospho-N-acetylmuramoyl-L-alanyl-D-glutamyl-meso-2-6-diaminopimeloyl-D-alanyl-D-alanine ⇌ UDP + Undecaprenyl-diphospho-N-acetylmuramoyl--N-acetylglucosamine-L-ala-D-glu-meso-2-6-diaminopimeloyl-D-ala-D-ala  (cytosol_0)
   Genes: fig|1235803.3.peg.1429

6. UDP N acetyl D glucosamine N acetyl alpha D muramyloyl L Ala gamma D Glu L Lys D Ala D Ala diphosphoundecaprenol 4 beta N acetylglucosaminlytransferase (rxn03933_c0), EC 2.4.1.227
   UDP-N-acetylglucosamine + MurAc(oyl-L-Ala-D-gamma-Glu-L-Lys-D-Ala-D-Ala)-diphospho- undecaprenol ⇌ UDP + Undecaprenyl-diphospho-N-acetylmuramoyl-(N-acetylglucosamine)-L-alanyl-gamma-D-glutamyl-L-lysyl-D-alanyl-D-alanine  (cytosol_0)
   Genes: fig|1235803.3.peg.1429

7. Undecaprenyl diphospho N acetylmuramoyl N acetylglucosamine L alanyl gamma D glutamyl L lysyl D alanyl D alanine ammonia ligase ADP forming (rxn03407_c0), EC 6.3.5.-
   ATP + NH3 + Undecaprenyl-diphospho-N-acetylmuramoyl-(N-acetylglucosamine)-L-alanyl-gamma-D-glutamyl-L-lysyl-D-alanyl-D-alanine → ADP + Phosphate + H+ + Undecaprenyl-diphospho-N-acetylmuramoyl-(N-acetylglucosamine)-L-alanyl-D-isoglutaminyl-L-lysyl-D-alanyl-D-alanine  (cytosol_0)
   Genes: fig|1235803.3.peg.264

Genes: fig|1235803.3.peg.1429, fig|1235803.3.peg.1432, fig|1235803.3.peg.874, fig|1235803.3.peg.264, fig|1235803.3.peg.1130